One subsystem of AGORA2 Bacillus cereus F, a genome-scale metabolic model of Bacillus cereus F, version 2.01: 21 reactions and 20 genes.

- 8 H2O + starch, structure 1 (1,6-{7[1,4-Glc], 4[1,4-Glc]}) -> 8 D-glucose + starch, structure 2 (1,6-{2[1,4-Glc], [1,4-Glc]}) in the extracellular space. Alpha-Amylase, Extracellular (Strch1 -> Strch2), no gene assigned. MetaNetX MNXR95832.
- H2O + starch, structure 2 (1,6-{2[1,4-Glc], [1,4-Glc]}) -> D-glucose + Maltose in the extracellular space. Oligo-1, 6-Glucosidase (Strch2 ->Strch3), Extracellular, no gene assigned. MetaNetX MNXR102084.
- glycogen, structure 2 (glycogenin-1,6-{7[1,4-Glc], 4[1,4-Glc]}) + 8 H2O -> 8 D-glucose + glycogen, structure 4 (glycogenin-1,6-{2[1,4-Glc], [1,4-Glc]}) in the extracellular space. Alpha-Amylase, Extracellular (Glygn2 -> Glygn4), no gene assigned. MetaNetX MNXR95833.
- glycogen, structure 4 (glycogenin-1,6-{2[1,4-Glc], [1,4-Glc]}) + H2O -> D-glucose + glycogen, structure 5 (glycogenin-2[1,4-Glc]) in the extracellular space. Oligo-1, 6-Glucosidase (Glygn4 -> Glygn5), Extracellular, no gene assigned. MetaNetX MNXR102083.
- glycogen, structure 5 (glycogenin-2[1,4-Glc]) + H2O -> Tyr-194 of apo-glycogenin protein (primer for glycogen synthesis) + Maltose in the extracellular space. Glucoamylase, Extracellular (Glygn5 -> Malt), no gene assigned. MetaNetX MNXR100033.
- Dextrin + 5 H2O -> 6 D-glucose in the cytosol. Maltodextrin glucosidase (dextrin) (EC 3.2.1.20), encoded by WP_016718401.1 or WP_016716343.1 or MW1_RS19860. MetaNetX MNXR94314.
- 2 Sucrose <-> 1F-beta-D-Fructosylsucrose + D-glucose in the cytosol. Sucrose:sucrose 1F-beta-D-fructosyltransferase, encoded by MW1_RS02915 or WP_016716431.1 or MW1_RS23485 or WP_000658369.1.
- ADP alpha-D-glucoside(2-) -> ADP + Glycogen + H+ in the cytosol. glycogen synthase (ADPGlc) (EC 2.4.1.21), encoded by MW1_RS24400. MetaNetX MNXR80378.
- Glycogen + phosphate -> D-Glucose 1-phosphate in the cytosol. glycogen phosphorylase, encoded by MW1_RS24395 or WP_016718783.1. MetaNetX MNXR93939.
- 3-Phospho-D-glyceroyl phosphate + D-Glucose 1-phosphate -> 3-Phospho-D-glycerate + Alpha-D-Glucose 1,6-bisphosphate in the cytosol. 3 phospho D glyceroyl phosphate alpha D glucose 1 phosphate 6 phosphotransferase, encoded by MW1_RS23030.
- CTP + D-Glucose 1-phosphate + H+ <-> CDPglucose + Diphosphate in the cytosol. Glucose-1-phosphate cytidylyltransferase (EC 2.7.7.33), encoded by MW1_RS16350 or WP_000648792.1. MetaNetX MNXR71287.
- 2 D-Glucose 1-phosphate + H+ -> Alpha-D-Glucose 1,6-bisphosphate + D-glucose in the cytosol. D Glucose 1 phosphate D glucose 1 phosphate 6 phosphotransferase irreversible, encoded by WP_016718771.1.
- H2O + Isomaltose, Brachiose -> 2 D-glucose in the cytosol. Isomaltose 6-alpha-D-glucanohydrolase (EC 3.2.1.10), encoded by MW1_RS19860 or WP_016716343.1 or WP_016718401.1. MetaNetX MNXR93734.
- H2O + maltoheptaose -> D-glucose + Maltohexaose in the cytosol. Maltodextrin glucosidase (maltoheptaose) (EC 3.2.1.1), encoded by WP_016718401.1 or WP_016716343.1 or MW1_RS19860. MetaNetX MNXR94230.
- H2O + Maltohexaose -> D-glucose + maltopentaose in the cytosol. Maltodextrin glucosidase (maltohexaose) (EC 3.2.1.1), encoded by WP_016718401.1 or WP_016716343.1 or MW1_RS19860. MetaNetX MNXR94229.
- H2O + maltopentaose -> D-glucose + Maltotetraose in the cytosol. Maltodextrin glucosidase (maltopentaose) (EC 3.2.1.1), encoded by MW1_RS19860 or WP_016718401.1 or WP_016716343.1. MetaNetX MNXR93798.
- H2O + Maltotetraose -> D-glucose + maltotriose in the cytosol. Maltodextrin glucosidase (maltotetraose) (EC 3.2.1.1), encoded by WP_016718401.1 or WP_016716343.1 or MW1_RS19860. MetaNetX MNXR94228.
- H2O + maltotriose -> D-glucose + Maltose in the cytosol. Maltodextrin Glucosidase (Maltotriose) (EC 3.2.1.20), encoded by WP_016716343.1 or WP_016718401.1 or MW1_RS19860. MetaNetX MNXR101619.
- H2O + Maltose -> 2 D-glucose in the cytosol. Alpha-Glucosidase (EC 3.2.1.20), encoded by (WP_016718401.1 or WP_016716343.1 or MW1_RS19860) or MW1_RS01905. KEGG R00028; MetaNetX MNXR101350.
- Acetyl-CoA + Maltose <-> Acetyl-maltose + CoA in the cytosol. maltose O-acetyltransferase (EC 2.3.1.79), encoded by (WP_016718084.1 or MW1_RS16230) or (MW1_RS12425 or MW1_RS16775). MetaNetX MNXR3392.
- H2O + alpha,alpha-Trehalose 6-phosphate -> D-Glucose 6-phosphate + D-glucose in the cytosol. trehalose-6-phosphate hydrolase (EC 3.2.1.93), encoded by MW1_RS03095. MetaNetX MNXR93690.

Genes: WP_016718401.1, WP_016716343.1, MW1_RS19860, MW1_RS23030, MW1_RS16350, WP_000648792.1, WP_016718771.1, MW1_RS24395, WP_016718783.1, MW1_RS24400, MW1_RS01905, WP_016718084.1, MW1_RS16230, MW1_RS12425, MW1_RS16775, MW1_RS02915, WP_016716431.1, MW1_RS23485, WP_000658369.1, MW1_RS03095

Subsystem: Starch and sucrose metabolism